One subsystem of AGORA2 Klebsiella pneumoniae VAKPC276, a genome-scale metabolic model of Klebsiella pneumoniae VAKPC276, version 2.01: 4 reactions and 4 genes.
Reactions are grouped by the subsystem they have in other AGORA2 strains.

1. NADH:hydroxylamine oxidoreductase
   Water + Nicotinamide adenine dinucleotide + Ammonium ⇌ 2 proton + Hydroxylamine + Nicotinamide adenine dinucleotide - reduced  (cytoplasm)
   Genes: HK39_RS26105 or WP_002896412.1

2. nitric oxide dioxygenase, EC 1.14.12.17
   Nicotinamide adenine dinucleotide - reduced + 2 Nitric oxide + 2 O2 → proton + Nicotinamide adenine dinucleotide + 2 Nitrate  (cytoplasm)
   Genes: HK39_RS00440

3. nitrate reductase NADPH, EC 1.7.1.3
   proton + Nicotinamide adenine dinucleotide phosphate - reduced + Nitrate → Water + Nicotinamide adenine dinucleotide phosphate + Nitrite  (cytoplasm)
   Genes: HK39_RS22080

4. nitric oxide dioxygenase, EC 1.14.12.17
   Nicotinamide adenine dinucleotide phosphate - reduced + 2 Nitric oxide + 2 O2 → proton + Nicotinamide adenine dinucleotide phosphate + 2 Nitrate  (cytoplasm)
   Genes: HK39_RS00440

Genes: HK39_RS26105, WP_002896412.1, HK39_RS00440, HK39_RS22080

Subsystem: Nitrogen metabolism